Metabolic pathways - Psychroserpens ponticola (part 3 of 6)
KEGG pathway ppon01100
Organism: Psychroserpens ponticola (Prokaryotes > Bacteria > Bacteroidota > Psychroserpens)
Projected from a reference pathway through KEGG orthologs, so not all of it need apply to this organism.

Tetrahydrofolate biosynthesis, GTP => THF (module M00126, partly present):
Step 9: From the product of step 7: 6-(Hydroxymethyl)-7,8-dihydropterin <=> Dihydropteroate. 6-(Hydroxymethyl)-7,8-dihydropterin + 4-Aminobenzoate <=> Dihydropteroate + H2O (R03066, EC 2.5.1.15). Catalysed by dihydropteroate synthase: folP (MUN68_002880).
Step 10: From the product of step 8: 6-Hydroxymethyl-7,8-dihydropterin diphosphate <=> Dihydropteroate. 6-Hydroxymethyl-7,8-dihydropterin diphosphate + 4-Aminobenzoate <=> Diphosphate + Dihydropteroate (R03067, EC 2.5.1.15). Catalysed by dihydropteroate synthase: folP.
Step 11: Dihydropteroate <=> Dihydrofolate. ATP + Dihydropteroate + L-Glutamate <=> ADP + Orthophosphate + Dihydrofolate (R02237, EC 6.3.2.12, 6.3.2.17). Catalysed by dihydrofolate synthase / folylpolyglutamate synthase: MUN68_013180.
Step 12: Dihydrofolate <=> Tetrahydrofolate. Tetrahydrofolate + NAD+ <=> Dihydrofolate + NADH + H+ (R00936, EC 1.5.1.3). Catalysed by dihydrofolate reductase: MUN68_001135. Alternatively: Tetrahydrofolate + NADP+ <=> Dihydrofolate + NADPH + H+ (R00939, EC 1.5.1.3). Catalysed by dihydrofolate reductase: MUN68_001135.

Glycolysis (Embden-Meyerhof pathway), glucose => pyruvate (module M00001, partly present):
Step 1: alpha-D-Glucose <=> alpha-D-Glucose 6-phosphate. Reaction R01786 or R02189 or R09085. No gene is listed for this step.
Step 2: alpha-D-Glucose 6-phosphate <=> D-Fructose 6-phosphate (R13199, EC 5.3.1.9). Catalysed by glucose-6-phosphate isomerase: pgi (MUN68_015465).
Step 3: D-Fructose 6-phosphate <=> D-Fructose 1,6-bisphosphate. ATP + D-Fructose 6-phosphate <=> ADP + D-Fructose 1,6-bisphosphate (R00756, EC 2.7.1.11). Catalysed by 6-phosphofructokinase 1: pfkA (MUN68_006865), MUN68_014705.
Step 4: D-Fructose 1,6-bisphosphate <=> Glycerone phosphate + D-Glyceraldehyde 3-phosphate. Reaction R01068 (fbaA, MUN68_014690), as in step 7 of module M00003.
Step 5: Glycerone phosphate <=> D-Glyceraldehyde 3-phosphate. Reaction R01015 (tpiA), as in step 6 of module M00003.
Step 6: D-Glyceraldehyde 3-phosphate <=> 3-Phospho-D-glyceroyl phosphate. Reaction R01061 (gap, MUN68_004855, MUN68_014680), as in step 5 of module M00003. Alternatively: Reaction R01063 (MUN68_014680), as in step 5 of module M00003.
Step 7: 3-Phospho-D-glyceroyl phosphate <=> 3-Phospho-D-glycerate. Reaction R01512 (MUN68_016570), as in step 4 of module M00003.
Step 8: 3-Phospho-D-glycerate <=> 2-Phospho-D-glycerate. Reaction R01518 (gpmI), as in step 3 of module M00003.
Step 9: 2-Phospho-D-glycerate <=> Phosphoenolpyruvate. Reaction R00658 (eno), as in step 2 of module M00003.
Step 10: Phosphoenolpyruvate <=> Pyruvate. ATP + Pyruvate <=> ADP + Phosphoenolpyruvate (R00200, EC 2.7.1.40). Catalysed by pyruvate kinase: pyk (MUN68_017360).

KDO2-lipid A biosynthesis, Raetz pathway, LpxL-LpxM type (module M00060, partly present):
Step 1: UDP-N-acetyl-alpha-D-glucosamine <=> UDP-3-O-(3-hydroxytetradecanoyl)-N-acetylglucosamine. (3R)-3-Hydroxytetradecanoyl-[acyl-carrier protein] + UDP-N-acetyl-alpha-D-glucosamine <=> Acyl-carrier protein + UDP-3-O-(3-hydroxytetradecanoyl)-N-acetylglucosamine (R04567, EC 2.3.1.129). Catalysed by UDP-N-acetylglucosamine acyltransferase: lpxA (MUN68_006390).
Step 2: UDP-3-O-(3-hydroxytetradecanoyl)-N-acetylglucosamine <=> UDP-3-O-(3-hydroxytetradecanoyl)-D-glucosamine. UDP-3-O-(3-hydroxytetradecanoyl)-N-acetylglucosamine + H2O <=> UDP-3-O-(3-hydroxytetradecanoyl)-D-glucosamine + Acetate (R04587, EC 3.5.1.108). Catalysed by UDP-3-O-[3-hydroxymyristoyl] N-acetylglucosamine deacetylase / 3-hydroxyacyl-[acyl-carrier-protein] dehydratase: MUN68_006385.
Step 3: UDP-3-O-(3-hydroxytetradecanoyl)-D-glucosamine <=> UDP-2,3-bis(3-hydroxytetradecanoyl)glucosamine. UDP-3-O-(3-hydroxytetradecanoyl)-D-glucosamine + (3R)-3-Hydroxytetradecanoyl-[acyl-carrier protein] <=> UDP-2,3-bis(3-hydroxytetradecanoyl)glucosamine + Acyl-carrier protein (R04550, EC 2.3.1.191). Catalysed by UDP-3-O-[3-hydroxymyristoyl] glucosamine N-acyltransferase: lpxD (MUN68_006380), MUN68_006400.
Step 4: UDP-2,3-bis(3-hydroxytetradecanoyl)glucosamine <=> Lipid X. UDP-2,3-bis(3-hydroxytetradecanoyl)glucosamine + H2O <=> UMP + Lipid X (R04549, EC 3.6.1.54). Catalysed by UDP-2,3-diacylglucosamine hydrolase: MUN68_017220.
Step 5: UDP-2,3-bis(3-hydroxytetradecanoyl)glucosamine + Lipid X <=> Lipid A disaccharide. UDP-2,3-bis(3-hydroxytetradecanoyl)glucosamine + Lipid X <=> UDP + Lipid A disaccharide (R04606, EC 2.4.1.182). Catalysed by lipid-A-disaccharide synthase: lpxB (MUN68_014030).
Step 6: Lipid A disaccharide <=> 2,3,2'3'-Tetrakis(3-hydroxytetradecanoyl)-D-glucosaminyl-1,6-beta-D-glucosamine 1,4'-bisphosphate. ATP + Lipid A disaccharide <=> ADP + 2,3,2'3'-Tetrakis(3-hydroxytetradecanoyl)-D-glucosaminyl-1,6-beta-D-glucosamine 1,4'-bisphosphate (R04657, EC 2.7.1.130). Catalysed by tetraacyldisaccharide 4'-kinase: lpxK (MUN68_001775).
Step 7: 2,3,2'3'-Tetrakis(3-hydroxytetradecanoyl)-D-glucosaminyl-1,6-beta-D-glucosamine 1,4'-bisphosphate <=> 3-Deoxy-D-manno-octulosonyl-lipid IV(A). 2,3,2'3'-Tetrakis(3-hydroxytetradecanoyl)-D-glucosaminyl-1,6-beta-D-glucosamine 1,4'-bisphosphate + CMP-3-deoxy-D-manno-octulosonate <=> 3-Deoxy-D-manno-octulosonyl-lipid IV(A) + CMP (R04658, EC 2.4.99.12). Catalysed by 3-deoxy-D-manno-octulosonic-acid transferase: MUN68_001085.
Step 8: 3-Deoxy-D-manno-octulosonyl-lipid IV(A) <=> KDO2-lipid IVA. 3-Deoxy-D-manno-octulosonyl-lipid IV(A) + CMP-3-deoxy-D-manno-octulosonate <=> KDO2-lipid IVA + CMP (R05074, EC 2.4.99.13). Catalysed by 3-deoxy-D-manno-octulosonic-acid transferase: MUN68_001085.
Step 9: KDO2-lipid IVA <=> Lauroyl-KDO2-lipid IV(A). Dodecanoyl-[acyl-carrier protein] + KDO2-lipid IVA <=> Lauroyl-KDO2-lipid IV(A) + Acyl-carrier protein (R05146, EC 2.3.1.241). Catalysed by Kdo2-lipid IVA lauroyltransferase/acyltransferase: MUN68_008115.
Step 10: Lauroyl-KDO2-lipid IV(A) <=> KDO2-lipid A. Reaction R05075. No gene is listed for this step.

Pentose phosphate pathway (Pentose phosphate cycle) (module M00004, partly present):
Step 1: beta-D-Glucose 6-phosphate <=> D-Glucono-1,5-lactone 6-phosphate. Reaction R02736 or R10907. No gene is listed for this step.
Step 2: D-Glucono-1,5-lactone 6-phosphate <=> 6-Phospho-D-gluconate. Reaction R02035. No gene is listed for this step.
Step 3: 6-Phospho-D-gluconate <=> D-Ribulose 5-phosphate. 6-Phospho-D-gluconate + NADP+ <=> D-Ribulose 5-phosphate + CO2 + NADPH + H+ (R01528, EC 1.1.1.44). Catalysed by 6-phosphogluconate dehydrogenase: gndA (MUN68_012570). Alternatively: 6-Phospho-D-gluconate + NAD+ <=> D-Ribulose 5-phosphate + CO2 + NADH + H+ (R10221, EC 1.1.1.343). Catalysed by 6-phosphogluconate dehydrogenase: gndA.
Step 4: D-Ribulose 5-phosphate <=> D-Xylulose 5-phosphate. Reaction R01529 (rpe), as in step 4 of module M00007.
Step 5: From the product of step 3: D-Ribulose 5-phosphate <=> D-Ribose 5-phosphate. Reaction R01056 (rpiB), as in step 5 of module M00007.
Step 6: D-Ribose 5-phosphate + D-Xylulose 5-phosphate <=> Sedoheptulose 7-phosphate + D-Glyceraldehyde 3-phosphate. Reaction R01641 (MUN68_004640, MUN68_004645), as in step 3 of module M00007.
Step 7: Sedoheptulose 7-phosphate + D-Glyceraldehyde 3-phosphate <=> D-Erythrose 4-phosphate + D-Fructose 6-phosphate. Reaction R08575 (fsa), as in step 2 of module M00007.
Step 8: D-Erythrose 4-phosphate + D-Xylulose 5-phosphate <=> D-Fructose 6-phosphate + D-Glyceraldehyde 3-phosphate. Reaction R01067 (MUN68_004640, MUN68_004645), as in step 1 of module M00007.
Step 9: D-Fructose 6-phosphate <=> alpha-D-Glucose 6-phosphate. Reaction R13199 (pgi), as in step 2 of module M00001.
Step 10: alpha-D-Glucose 6-phosphate <=> beta-D-Glucose 6-phosphate (R02739, EC 5.3.1.9). Catalysed by glucose-6-phosphate isomerase: pgi.

Lysine biosynthesis, succinyl-DAP pathway, aspartate => lysine (module M00016, partly present):
Step 1: L-Aspartate <=> 4-Phospho-L-aspartate. Reaction R00480 (MUN68_000060, thrA), as in step 1 of module M00527.
Step 2: 4-Phospho-L-aspartate <=> L-Aspartate 4-semialdehyde. Reaction R02291 (MUN68_017145), as in step 2 of module M00527.
Step 3: L-Aspartate 4-semialdehyde <=> (2S,4S)-4-Hydroxy-2,3,4,5-tetrahydrodipicolinate. Reaction R10147 (dapA), as in step 3 of module M00527.
Step 4: (2S,4S)-4-Hydroxy-2,3,4,5-tetrahydrodipicolinate <=> 2,3,4,5-Tetrahydrodipicolinate. Reaction R04198 (dapB), as in step 4 of module M00527. Alternatively: Reaction R04199 (dapB), as in step 4 of module M00527.
Step 5: 2,3,4,5-Tetrahydrodipicolinate <=> N-Succinyl-2-L-amino-6-oxoheptanedioate. Succinyl-CoA + 2,3,4,5-Tetrahydrodipicolinate + H2O <=> CoA + N-Succinyl-2-L-amino-6-oxoheptanedioate (R04365, EC 2.3.1.117). Catalysed by 2,3,4,5-tetrahydropyridine-2,6-dicarboxylate N-succinyltransferase: MUN68_005730.
Step 6: N-Succinyl-2-L-amino-6-oxoheptanedioate <=> N-Succinyl-LL-2,6-diaminoheptanedioate. N-Succinyl-LL-2,6-diaminoheptanedioate + 2-Oxoglutarate <=> N-Succinyl-2-L-amino-6-oxoheptanedioate + L-Glutamate (R04475, EC 2.6.1.17). Catalysed by acetylornithine/N-succinyldiaminopimelate aminotransferase: MUN68_011805.
Step 7: N-Succinyl-LL-2,6-diaminoheptanedioate <=> LL-2,6-Diaminoheptanedioate. Reaction R02734. No gene is listed for this step.
Step 8: LL-2,6-Diaminoheptanedioate <=> meso-2,6-Diaminoheptanedioate. Reaction R02735 (dapF), as in step 6 of module M00527.
Step 9: meso-2,6-Diaminoheptanedioate <=> L-Lysine. Reaction R00451 (lysA), as in step 7 of module M00527.

Reductive citrate cycle (Arnon-Buchanan cycle) (module M00173, partly present):
Step 1: Acetyl-CoA <=> Pyruvate. Reaction R01196 or R10866. No gene is listed for this step.
Step 2: Pyruvate <=> Phosphoenolpyruvate. Reaction R00199 or R00206. No gene is listed for this step.
Step 3: Phosphoenolpyruvate <=> Oxaloacetate. Orthophosphate + Oxaloacetate <=> H2O + Phosphoenolpyruvate + CO2 (R00345, EC 4.1.1.31). Catalysed by phosphoenolpyruvate carboxylase: MUN68_015840.
- Alternative to steps 2-3: Pyruvate <=> Oxaloacetate. ATP + Pyruvate + HCO3- <=> ADP + Orthophosphate + Oxaloacetate (R00344, EC 6.4.1.1). Catalysed by pyruvate carboxylase subunit A: accC (MUN68_010000).
Step 4: Oxaloacetate <=> (S)-Malate. Reaction R00342 (MUN68_002750), as in step 10 of module M00009.
Step 5: (S)-Malate <=> Fumarate. Reaction R01082 (fumC), as in step 9 of module M00009.
Step 6: Fumarate <=> Succinate. Reaction R02164 (MUN68_017425, MUN68_017420, MUN68_017430), as in step 8 of module M00009.
Step 7: Succinate <=> Succinyl-CoA. Reaction R00405 (sucD, sucC), as in step 7 of module M00009.
Step 8: Succinyl-CoA <=> 2-Oxoglutarate. Reaction R01197. No gene is listed for this step.
Step 9: 2-Oxoglutarate <=> Isocitrate. Reaction R00267 (MUN68_004825), as in step 3 of module M00009.
Step 10: Isocitrate <=> cis-Aconitate. Reaction R01900 (MUN68_004565), as in step 2 of module M00009.
Step 11: cis-Aconitate <=> Citrate. Reaction R01325 (MUN68_004565), as in step 2 of module M00009.
Step 12: Citrate <=> (3S)-Citryl-CoA. Reaction R01322. No gene is listed for this step.
Step 13: (3S)-Citryl-CoA <=> Oxaloacetate + Acetyl-CoA. Reaction R00354. No gene is listed for this step.

Riboflavin biosynthesis, plants and bacteria, GTP => riboflavin/FMN/FAD (module M00125, partly present):
Step 1: GTP <=> 2,5-Diamino-6-(5-phospho-D-ribosylamino)pyrimidin-4(3H)-one. GTP + 4 H2O <=> Formate + 2,5-Diamino-6-(5-phospho-D-ribosylamino)pyrimidin-4(3H)-one + 2 Orthophosphate (R00425, EC 3.5.4.25). Catalysed by 3,4-dihydroxy 2-butanone 4-phosphate synthase / GTP cyclohydrolase II: ribB (MUN68_005350).
Step 2: 2,5-Diamino-6-(5-phospho-D-ribosylamino)pyrimidin-4(3H)-one <=> 5-Amino-6-(5'-phosphoribosylamino)uracil. 2,5-Diamino-6-(5-phospho-D-ribosylamino)pyrimidin-4(3H)-one + H2O <=> 5-Amino-6-(5'-phosphoribosylamino)uracil + Ammonia (R03459, EC 3.5.4.26). Catalysed by diaminohydroxyphosphoribosylaminopyrimidine deaminase / 5-amino-6-(5-phosphoribosylamino)uracil reductase: ribD (MUN68_010655).
Step 3: 5-Amino-6-(5'-phosphoribosylamino)uracil <=> 5-Amino-6-(5'-phospho-D-ribitylamino)uracil. 5-Amino-6-(5'-phospho-D-ribitylamino)uracil + NADP+ <=> 5-Amino-6-(5'-phosphoribosylamino)uracil + NADPH + H+ (R03458, EC 1.1.1.193). Catalysed by diaminohydroxyphosphoribosylaminopyrimidine deaminase / 5-amino-6-(5-phosphoribosylamino)uracil reductase: ribD.
Step 4: 5-Amino-6-(5'-phospho-D-ribitylamino)uracil <=> 5-Amino-6-(1-D-ribitylamino)uracil. Reaction R07280. No gene is listed for this step.
Step 5: New starting compound: D-Ribulose 5-phosphate <=> L-3,4-Dihydroxybutan-2-one 4-phosphate. D-Ribulose 5-phosphate <=> L-3,4-Dihydroxybutan-2-one 4-phosphate + Formate (R07281, EC 4.1.99.12). Catalysed by 3,4-dihydroxy 2-butanone 4-phosphate synthase / GTP cyclohydrolase II: ribB.
Step 6: 5-Amino-6-(1-D-ribitylamino)uracil + L-3,4-Dihydroxybutan-2-one 4-phosphate <=> 6,7-Dimethyl-8-(D-ribityl)lumazine. 5-Amino-6-(1-D-ribitylamino)uracil + L-3,4-Dihydroxybutan-2-one 4-phosphate <=> 6,7-Dimethyl-8-(D-ribityl)lumazine + 2 H2O + Orthophosphate (R04457, EC 2.5.1.78). Catalysed by 6,7-dimethyl-8-ribityllumazine synthase: ribH (MUN68_003515).
Step 7: 6,7-Dimethyl-8-(D-ribityl)lumazine <=> Riboflavin. 2 6,7-Dimethyl-8-(D-ribityl)lumazine <=> Riboflavin + 5-Amino-6-(1-D-ribitylamino)uracil (R00066, EC 2.5.1.9). Catalysed by riboflavin synthase: MUN68_017020.
Step 8: Riboflavin <=> FMN. ATP + Riboflavin <=> ADP + FMN (R00549, EC 2.7.1.26). Catalysed by riboflavin kinase / FMN adenylyltransferase: MUN68_000155.
Step 9: FMN <=> FAD. ATP + FMN <=> Diphosphate + FAD (R00161, EC 2.7.7.2). Catalysed by riboflavin kinase / FMN adenylyltransferase: MUN68_000155.

Menaquinone biosynthesis, chorismate (+ polyprenyl-PP) => menaquinol (module M00116, partly present):
Step 1: Chorismate <=> Isochorismate (R01717, EC 5.4.4.2). Catalysed by isochorismate synthase: MUN68_007575.
Step 2: Isochorismate <=> 2-Succinyl-5-enolpyruvyl-6-hydroxy-3-cyclohexene-1-carboxylate. Isochorismate + 2-Oxoglutarate <=> 2-Succinyl-5-enolpyruvyl-6-hydroxy-3-cyclohexene-1-carboxylate + CO2 (R08165, EC 2.2.1.9). Catalysed by 2-succinyl-5-enolpyruvyl-6-hydroxy-3-cyclohexene-1-carboxylate synthase: MUN68_007570.
Step 3: 2-Succinyl-5-enolpyruvyl-6-hydroxy-3-cyclohexene-1-carboxylate <=> (1R,6R)-6-Hydroxy-2-succinylcyclohexa-2,4-diene-1-carboxylate. Reaction R08166. No gene is listed for this step.
Step 4: (1R,6R)-6-Hydroxy-2-succinylcyclohexa-2,4-diene-1-carboxylate <=> 2-Succinylbenzoate. 2-Succinylbenzoate + H2O <=> (1R,6R)-6-Hydroxy-2-succinylcyclohexa-2,4-diene-1-carboxylate (R04031, EC 4.2.1.113). Catalysed by o-succinylbenzoate synthase: MUN68_007520.
Step 5: 2-Succinylbenzoate <=> 2-Succinylbenzoyl-CoA. ATP + 2-Succinylbenzoate + CoA <=> AMP + Diphosphate + 2-Succinylbenzoyl-CoA (R04030, EC 6.2.1.26). Catalysed by o-succinylbenzoate---CoA ligase: MUN68_007500.
Step 6: 2-Succinylbenzoyl-CoA <=> 1,4-Dihydroxy-2-naphthoyl-CoA. 2-Succinylbenzoyl-CoA <=> 1,4-Dihydroxy-2-naphthoyl-CoA + H2O (R07263, EC 4.1.3.36). Catalysed by naphthoate synthase: MUN68_007545.
Step 7: 1,4-Dihydroxy-2-naphthoyl-CoA <=> 1,4-Dihydroxy-2-naphthoate. 1,4-Dihydroxy-2-naphthoyl-CoA + H2O <=> 1,4-Dihydroxy-2-naphthoate + CoA (R07262, EC 3.1.2.28). Catalysed by 1,4-dihydroxy-2-naphthoyl-CoA hydrolase: MUN68_007580.
Step 8: 1,4-Dihydroxy-2-naphthoate + all-trans-Polyprenyl diphosphate <=> Demethylmenaquinol. all-trans-Polyprenyl diphosphate + 1,4-Dihydroxy-2-naphthoate <=> Demethylmenaquinol + Diphosphate + CO2 (R10757, EC 2.5.1.74). Catalysed by 1,4-dihydroxy-2-naphthoate polyprenyltransferase: menA (MUN68_007540).
Step 9: Demethylmenaquinol <=> Menaquinol. Demethylmenaquinol + S-Adenosyl-L-methionine <=> Menaquinol + S-Adenosyl-L-homocysteine (R09736, EC 2.1.1.163). Catalysed by demethylmenaquinone methyltransferase / 2-methoxy-6-polyprenyl-1,4-benzoquinol methylase: ubiE (MUN68_013555).

Pimeloyl-ACP biosynthesis, BioC-BioH pathway, malonyl-ACP => pimeloyl-ACP (module M00572, partly present):
Step 1: Malonyl-[acyl-carrier protein] <=> Malonyl-[acp] methyl ester. Reaction R09543. No gene is listed for this step.
Step 2: Malonyl-[acp] methyl ester <=> 3-Ketoglutaryl-[acp] methyl ester. Malonyl-[acp] methyl ester + Malonyl-[acyl-carrier protein] <=> 3-Ketoglutaryl-[acp] methyl ester + CO2 + Acyl-carrier protein (R10115, EC 2.3.1.179, 2.3.1.41). Catalysed by 3-oxoacyl-[acyl-carrier-protein] synthase I: MUN68_017105; 3-oxoacyl-[acyl-carrier-protein] synthase II: fabF.
Step 3: 3-Ketoglutaryl-[acp] methyl ester <=> 3-Hydroxyglutaryl-[acp] methyl ester. 3-Ketoglutaryl-[acp] methyl ester + NADPH + H+ <=> 3-Hydroxyglutaryl-[acp] methyl ester + NADP+ (R10116, EC 1.1.1.100). Catalysed by 3-oxoacyl-[acyl-carrier protein] reductase: MUN68_001695, fabG, MUN68_009565.
Step 4: 3-Hydroxyglutaryl-[acp] methyl ester <=> Enoylglutaryl-[acp] methyl ester. 3-Hydroxyglutaryl-[acp] methyl ester <=> Enoylglutaryl-[acp] methyl ester + H2O (R10117, EC 4.2.1.59). Catalysed by 3-hydroxyacyl-[acyl-carrier-protein] dehydratase: MUN68_017100.
Step 5: Enoylglutaryl-[acp] methyl ester <=> Glutaryl-[acp] methyl ester. Enoylglutaryl-[acp] methyl ester + NADPH + H+ <=> Glutaryl-[acp] methyl ester + NADP+ (R10118, EC 1.3.1.10). Catalysed by enoyl-[acyl-carrier protein] reductase I: MUN68_010570.
Step 6: Glutaryl-[acp] methyl ester <=> 3-Ketopimeloyl-[acp] methyl ester. Glutaryl-[acp] methyl ester + Malonyl-[acyl-carrier protein] <=> 3-Ketopimeloyl-[acp] methyl ester + CO2 + Acyl-carrier protein (R10119, EC 2.3.1.179, 2.3.1.41). Catalysed by 3-oxoacyl-[acyl-carrier-protein] synthase I: MUN68_017105; 3-oxoacyl-[acyl-carrier-protein] synthase II: fabF.
Step 7: 3-Ketopimeloyl-[acp] methyl ester <=> 3-Hydroxypimeloyl-[acp] methyl ester. 3-Ketopimeloyl-[acp] methyl ester + NADPH + H+ <=> 3-Hydroxypimeloyl-[acp] methyl ester + NADP+ (R10120, EC 1.1.1.100). Catalysed by 3-oxoacyl-[acyl-carrier protein] reductase: MUN68_001695, fabG, MUN68_009565.
Step 8: 3-Hydroxypimeloyl-[acp] methyl ester <=> Enoylpimeloyl-[acp] methyl ester. 3-Hydroxypimeloyl-[acp] methyl ester <=> Enoylpimeloyl-[acp] methyl ester + H2O (R10121, EC 4.2.1.59). Catalysed by 3-hydroxyacyl-[acyl-carrier-protein] dehydratase: MUN68_017100.
Step 9: Enoylpimeloyl-[acp] methyl ester <=> Pimeloyl-[acyl-carrier protein] methyl ester. Enoylpimeloyl-[acp] methyl ester + NADPH + H+ <=> Pimeloyl-[acyl-carrier protein] methyl ester + NADP+ (R10122, EC 1.3.1.10). Catalysed by enoyl-[acyl-carrier protein] reductase I: MUN68_010570.
Step 10: Pimeloyl-[acyl-carrier protein] methyl ester <=> Pimeloyl-[acyl-carrier protein]. Reaction R09725. No gene is listed for this step.

Methionine biosynthesis, aspartate => homoserine => methionine (module M00017, partly present):
Step 1: L-Aspartate <=> 4-Phospho-L-aspartate. Reaction R00480 (MUN68_000060, thrA), as in step 1 of module M00527.
Step 2: 4-Phospho-L-aspartate <=> L-Aspartate 4-semialdehyde. Reaction R02291 (MUN68_017145), as in step 2 of module M00527.
Step 3: L-Aspartate 4-semialdehyde <=> L-Homoserine. Reaction R01773 (thrA), as in step 3 of module M00018. Alternatively: Reaction R01775 (thrA), as in step 3 of module M00018.
Step 4: L-Homoserine <=> O-Succinyl-L-homoserine. Reaction R01777. No gene is listed for this step.
Step 5: O-Succinyl-L-homoserine <=> L-Cystathionine. Reaction R03260. No gene is listed for this step.
Step 6: From the product of step 3: L-Homoserine <=> O-Phospho-L-homoserine. Reaction R01771 (MUN68_009940), as in step 4 of module M00018.
Step 7: O-Phospho-L-homoserine <=> L-Cystathionine. Reaction R13363. No gene is listed for this step.
Step 8: L-Cystathionine <=> L-Homocysteine. L-Cystathionine + H2O <=> L-Homocysteine + Ammonia + Pyruvate (R01286, EC 4.4.1.13). Catalysed by cysteine-S-conjugate beta-lyase: MUN68_015730.
Step 9: L-Homocysteine <=> L-Methionine. 5-Methyltetrahydrofolate + L-Homocysteine <=> Tetrahydrofolate + L-Methionine (R00946, EC 2.1.1.13). Catalysed by 5-methyltetrahydrofolate--homocysteine methyltransferase: MUN68_001345, metH (MUN68_001350).

Phenylacetate degradation, phenylaxetate => acetyl-CoA/succinyl-CoA (module M00878, partly present):
Step 1: Phenylacetic acid <=> Phenylacetyl-CoA. Reaction R02539. No gene is listed for this step.
Step 2: Phenylacetyl-CoA <=> 2-(1,2-Epoxy-1,2-dihydrophenyl)acetyl-CoA. Phenylacetyl-CoA + Oxygen + NADPH + H+ <=> 2-(1,2-Epoxy-1,2-dihydrophenyl)acetyl-CoA + H2O + NADP+ (R09838, EC 1.14.13.149). Catalysed by ring-1,2-phenylacetyl-CoA epoxidase subunit PaaA: paaA (MUN68_001535); ring-1,2-phenylacetyl-CoA epoxidase subunit PaaB: paaB (MUN68_001540); ring-1,2-phenylacetyl-CoA epoxidase subunit PaaC: paaC (MUN68_001545); ring-1,2-phenylacetyl-CoA epoxidase subunit PaaD: paaJ (MUN68_001550); ring-1,2-phenylacetyl-CoA epoxidase subunit PaaE: MUN68_001530, MUN68_016380.
Step 3: 2-(1,2-Epoxy-1,2-dihydrophenyl)acetyl-CoA <=> 2-Oxepin-2(3H)-ylideneacetyl-CoA (R09837, EC 5.3.3.18). Catalysed by 2-(1,2-epoxy-1,2-dihydrophenyl)acetyl-CoA isomerase: MUN68_001555.
Step 4: 2-Oxepin-2(3H)-ylideneacetyl-CoA <=> 3-Oxo-5,6-dehydrosuberyl-CoA semialdehyde. 2-Oxepin-2(3H)-ylideneacetyl-CoA + H2O <=> 3-Oxo-5,6-dehydrosuberyl-CoA semialdehyde (R09836, EC 3.3.2.12). Catalysed by oxepin-CoA hydrolase / 3-oxo-5,6-dehydrosuberyl-CoA semialdehyde dehydrogenase: paaZ (MUN68_001580).
Step 5: 3-Oxo-5,6-dehydrosuberyl-CoA semialdehyde <=> 3-Oxo-5,6-dehydrosuberyl-CoA. 3-Oxo-5,6-dehydrosuberyl-CoA semialdehyde + NADP+ + H2O <=> 3-Oxo-5,6-dehydrosuberyl-CoA + NADPH + H+ (R09820, EC 1.2.1.91). Catalysed by oxepin-CoA hydrolase / 3-oxo-5,6-dehydrosuberyl-CoA semialdehyde dehydrogenase: paaZ.
Step 6: 3-Oxo-5,6-dehydrosuberyl-CoA <=> 5-Carboxy-2-pentenoyl-CoA. 3-Oxo-5,6-dehydrosuberyl-CoA + CoA <=> 5-Carboxy-2-pentenoyl-CoA + Acetyl-CoA (R09839, EC 2.3.1.223). Catalysed by 2-(1,2-epoxy-1,2-dihydrophenyl)acetyl-CoA isomerase: MUN68_001555.
Step 7: 5-Carboxy-2-pentenoyl-CoA <=> (3S)-3-Hydroxyadipyl-CoA. Reaction R06942. No gene is listed for this step.
Step 8: (3S)-3-Hydroxyadipyl-CoA <=> 3-Oxoadipyl-CoA. (3S)-3-Hydroxyadipyl-CoA + NAD+ <=> 3-Oxoadipyl-CoA + NADH + H+ (R06941, EC 1.1.1.157). Catalysed by 3-hydroxybutyryl-CoA dehydrogenase: MUN68_001560, MUN68_010495.
Step 9: 3-Oxoadipyl-CoA <=> Succinyl-CoA. Succinyl-CoA + Acetyl-CoA <=> CoA + 3-Oxoadipyl-CoA (R00829, EC 2.3.1.16). Catalysed by acetyl-CoA acyltransferase: MUN68_011370.

NAD biosynthesis, tryptophan => quinolinate => NAD (module M00912, partly present):
Step 1: L-Tryptophan <=> L-Formylkynurenine. L-Tryptophan + Oxygen <=> L-Formylkynurenine (R00678, EC 1.13.11.11). Catalysed by tryptophan 2,3-dioxygenase: MUN68_015475.
Step 2: L-Formylkynurenine <=> L-Kynurenine. Reaction R01959. No gene is listed for this step.
Step 3: L-Kynurenine <=> 3-Hydroxy-L-kynurenine. L-Kynurenine + Oxygen + NADPH + H+ <=> 3-Hydroxy-L-kynurenine + NADP+ + H2O (R01960, EC 1.14.13.9). Catalysed by kynurenine 3-monooxygenase: MUN68_001735.
Step 4: 3-Hydroxy-L-kynurenine <=> 3-Hydroxyanthranilate. 3-Hydroxy-L-kynurenine + H2O <=> 3-Hydroxyanthranilate + L-Alanine (R02668, EC 3.7.1.3). Catalysed by kynureninase: kynU (MUN68_001740).
Step 5: 3-Hydroxyanthranilate <=> 2-Amino-3-carboxymuconate semialdehyde. 3-Hydroxyanthranilate + Oxygen <=> 2-Amino-3-carboxymuconate semialdehyde (R02665, EC 1.13.11.6). Catalysed by 3-hydroxyanthranilate 3,4-dioxygenase: MUN68_001690.
Step 6: 2-Amino-3-carboxymuconate semialdehyde <=> Quinolinate. Quinolinate + H2O <=> 2-Amino-3-carboxymuconate semialdehyde (R04293). Non-enzymatic.
Step 7: Quinolinate <=> Nicotinate D-ribonucleotide. Nicotinate D-ribonucleotide + Diphosphate + CO2 <=> Quinolinate + 5-Phospho-alpha-D-ribose 1-diphosphate (R03348, EC 2.4.2.19). Catalysed by nicotinate-nucleotide pyrophosphorylase (carboxylating): nadC (MUN68_005665).
Step 8: Nicotinate D-ribonucleotide <=> Deamino-NAD+. ATP + Nicotinate D-ribonucleotide <=> Diphosphate + Deamino-NAD+ (R03005, EC 2.7.7.18). Catalysed by nicotinate-nucleotide adenylyltransferase: nadD (MUN68_015770).
Step 9: Deamino-NAD+ <=> NAD+. ATP + Deamino-NAD+ + Ammonia <=> AMP + Diphosphate + NAD+ (R00189, EC 6.3.1.5). Catalysed by NAD+ synthase: nadE (MUN68_001490).

De novo pyrimidine biosynthesis, glutamine (+ PRPP) => UMP (module M00051, partly present):
Step 1: L-Glutamine <=> Carbamoyl phosphate. 2 ATP + L-Glutamine + HCO3- + H2O <=> 2 ADP + Orthophosphate + L-Glutamate + Carbamoyl phosphate (R00575, EC 6.3.5.5). Catalysed by carbamoyl-phosphate synthase large subunit: MUN68_003250, MUN68_006260, carB (MUN68_011170); carbamoyl-phosphate synthase small subunit: carA (MUN68_002510).
Step 2: Carbamoyl phosphate <=> N-Carbamoyl-L-aspartate. Carbamoyl phosphate + L-Aspartate <=> Orthophosphate + N-Carbamoyl-L-aspartate (R01397, EC 2.1.3.2). Catalysed by aspartate carbamoyltransferase catalytic subunit: MUN68_006060.
Step 3: N-Carbamoyl-L-aspartate <=> (S)-Dihydroorotate. (S)-Dihydroorotate + H2O <=> N-Carbamoyl-L-aspartate (R01993, EC 3.5.2.3). Catalysed by dihydroorotase: MUN68_009725, MUN68_015150.
Step 4: (S)-Dihydroorotate <=> Orotate. (S)-Dihydroorotate + Quinone <=> Orotate + Hydroquinone (R01868, EC 1.3.5.2). Catalysed by dihydroorotate dehydrogenase: MUN68_003985.
Step 5: Orotate + 5-Phospho-alpha-D-ribose 1-diphosphate <=> Orotidine 5'-phosphate. Orotidine 5'-phosphate + Diphosphate <=> Orotate + 5-Phospho-alpha-D-ribose 1-diphosphate (R01870, EC 2.4.2.10). Catalysed by orotate phosphoribosyltransferase: pyrE (MUN68_002600).
Step 6: Orotidine 5'-phosphate <=> UMP. Orotidine 5'-phosphate <=> UMP + CO2 (R00965, EC 4.1.1.23). Catalysed by orotidine-5'-phosphate decarboxylase: pyrF (MUN68_003035).

Tryptophan metabolism, tryptophan => kynurenine => 2-aminomuconate (module M00038, partly present):
Step 1: L-Tryptophan <=> L-Formylkynurenine. Reaction R00678 (MUN68_015475), as in step 1 of module M00912.
Step 2: L-Formylkynurenine <=> L-Kynurenine. Reaction R01959. No gene is listed for this step.
Step 3: L-Kynurenine <=> 3-Hydroxy-L-kynurenine. Reaction R01960 (MUN68_001735), as in step 3 of module M00912.
Step 4: 3-Hydroxy-L-kynurenine <=> 3-Hydroxyanthranilate. Reaction R02668 (kynU), as in step 4 of module M00912.
Step 5: 3-Hydroxyanthranilate <=> 2-Amino-3-carboxymuconate semialdehyde. Reaction R02665 (MUN68_001690), as in step 5 of module M00912.
Step 6: 2-Amino-3-carboxymuconate semialdehyde <=> 2-Aminomuconate semialdehyde. 2-Amino-3-carboxymuconate semialdehyde <=> 2-Aminomuconate semialdehyde + CO2 (R04323, EC 4.1.1.45). Catalysed by aminocarboxymuconate-semialdehyde decarboxylase: MUN68_001685.
Step 7: 2-Aminomuconate semialdehyde <=> 2-Aminomuconate. 2-Aminomuconate semialdehyde + NAD+ + H2O <=> 2-Aminomuconate + H+ + NADH (R03889, EC 1.2.1.32). Catalysed by aminomuconate-semialdehyde/2-hydroxymuconate-6-semialdehyde dehydrogenase: MUN68_001700.

PreQ1 biosynthesis, GTP => 7-Aminomethyl-7-deazaguanine (module M00988, partly present):
Step 1: GTP <=> Formamidopyrimidine nucleoside triphosphate. Reaction R00428 (folE), as in step 1 of module M00126.
Step 2: Formamidopyrimidine nucleoside triphosphate <=> 2,5-Diaminopyrimidine nucleoside triphosphate. Reaction R05046 (folE), as in step 2 of module M00126.
Step 3: 2,5-Diaminopyrimidine nucleoside triphosphate <=> 2,5-Diamino-6-(5'-triphosphoryl-3',4'-trihydroxy-2'-oxopentyl)-amino-4-oxopyrimidine. Reaction R05048 (folE), as in step 3 of module M00126.
Step 4: 2,5-Diamino-6-(5'-triphosphoryl-3',4'-trihydroxy-2'-oxopentyl)-amino-4-oxopyrimidine <=> 7,8-Dihydroneopterin 3'-triphosphate. Reaction R04639 (folE), as in step 4 of module M00126.
Step 5: 7,8-Dihydroneopterin 3'-triphosphate <=> 6-Carboxy-5,6,7,8-tetrahydropterin. 7,8-Dihydroneopterin 3'-triphosphate + H2O <=> 6-Carboxy-5,6,7,8-tetrahydropterin + Acetaldehyde + Triphosphate (R09959, EC 4.1.2.50). Catalysed by 6-pyruvoyltetrahydropterin/6-carboxytetrahydropterin synthase: MUN68_011945, MUN68_017225.
Step 6: 6-Carboxy-5,6,7,8-tetrahydropterin <=> 7-Carboxy-7-carbaguanine. 6-Carboxy-5,6,7,8-tetrahydropterin <=> 7-Carboxy-7-carbaguanine + Ammonia (R10002, EC 4.3.99.3). Catalysed by 7-carboxy-7-deazaguanine synthase: MUN68_002720.
Step 7: 7-Carboxy-7-carbaguanine <=> 7-Cyano-7-carbaguanine. Reaction R09978. No gene is listed for this step.
Step 8: 7-Cyano-7-carbaguanine <=> 7-Aminomethyl-7-carbaguanine. Reaction R07605. No gene is listed for this step.

Shikimate pathway, phosphoenolpyruvate + erythrose-4P => chorismate (module M00022, partly present):
Step 1: Phosphoenolpyruvate + D-Erythrose 4-phosphate <=> 2-Dehydro-3-deoxy-D-arabino-heptonate 7-phosphate. Reaction R01826. No gene is listed for this step.
Step 2: 2-Dehydro-3-deoxy-D-arabino-heptonate 7-phosphate <=> 3-Dehydroquinate. 2-Dehydro-3-deoxy-D-arabino-heptonate 7-phosphate <=> 3-Dehydroquinate + Orthophosphate (R03083, EC 4.2.3.4). Catalysed by 3-dehydroquinate synthase: aroB (MUN68_006215).
Step 3: 3-Dehydroquinate <=> 3-Dehydroshikimate. 3-Dehydroquinate <=> 3-Dehydroshikimate + H2O (R03084, EC 4.2.1.10). Catalysed by 3-dehydroquinate dehydratase II: aroQ (MUN68_005945).
Step 4: 3-Dehydroshikimate <=> Shikimate. Reaction R02413. No gene is listed for this step.
Step 5: Shikimate <=> Shikimate 3-phosphate. ATP + Shikimate <=> ADP + Shikimate 3-phosphate (R02412, EC 2.7.1.71). Catalysed by shikimate kinase: MUN68_004620.
Step 6: Shikimate 3-phosphate <=> 5-O-(1-Carboxyvinyl)-3-phosphoshikimate. Phosphoenolpyruvate + Shikimate 3-phosphate <=> Orthophosphate + 5-O-(1-Carboxyvinyl)-3-phosphoshikimate (R03460, EC 2.5.1.19). Catalysed by 3-phosphoshikimate 1-carboxyvinyltransferase: MUN68_001435.
Step 7: 5-O-(1-Carboxyvinyl)-3-phosphoshikimate <=> Chorismate. 5-O-(1-Carboxyvinyl)-3-phosphoshikimate <=> Chorismate + Orthophosphate (R01714, EC 4.2.3.5). Catalysed by chorismate synthase: aroC (MUN68_007120).

Semi-phosphorylative Entner-Doudoroff pathway, gluconate => glycerate-3P (module M00308, partly present):
Step 1: D-Gluconic acid <=> 2-Dehydro-3-deoxy-D-gluconate. Reaction R01538. No gene is listed for this step.
Step 2: 2-Dehydro-3-deoxy-D-gluconate <=> 2-Dehydro-3-deoxy-6-phospho-D-gluconate. ATP + 2-Dehydro-3-deoxy-D-gluconate <=> ADP + 2-Dehydro-3-deoxy-6-phospho-D-gluconate (R01541, EC 2.7.1.45). Catalysed by 2-dehydro-3-deoxygluconokinase: MUN68_009615, MUN68_012505.
Step 3: 2-Dehydro-3-deoxy-6-phospho-D-gluconate <=> D-Glyceraldehyde 3-phosphate + Pyruvate (R05605, EC 4.1.2.14). Catalysed by 2-dehydro-3-deoxyphosphogluconate aldolase / (4S)-4-hydroxy-2-oxoglutarate aldolase: MUN68_012500.
Step 4: D-Glyceraldehyde 3-phosphate <=> 3-Phospho-D-glyceroyl phosphate. Reaction R01061 (gap, MUN68_004855, MUN68_014680), as in step 5 of module M00003. Alternatively: Reaction R01063 (MUN68_014680), as in step 5 of module M00003.
Step 5: 3-Phospho-D-glyceroyl phosphate <=> 3-Phospho-D-glycerate. Reaction R01512 (MUN68_016570), as in step 4 of module M00003.

Pyrimidine deoxyribonucleotide biosynthesis, UDP => dTTP (module M00938, partly present):
Step 1: UDP <=> dUDP. Reaction R02018 (MUN68_000375, MUN68_000380), as in step 7 of module M00053.
Step 2: dUDP <=> dUTP. Reaction R02331 (MUN68_011690), as in step 8 of module M00053.
